A KEGG organism pathway
Organism: Methanobacterium paludis (Prokaryotes > Archaea > Methanobacteriota > Methanobacterium)
Genes are placed on KEGG's reference pathway by orthology. The organism may not use every step.

## Reactions
Hydrogen sulfide => L-Cysteine. O-Acetyl-L-serine + Hydrogen sulfide <=> L-Cysteine + Acetate (R00897, EC 2.5.1.47). Catalysed by cysteine synthase: MSWAN_1021.

Name of this pathway: Sulfur cycle - Methanobacterium paludis
KEGG pathway mew01320
Class: Pathway map

## Modules complete in this genome
Cysteine biosynthesis, serine => cysteine (M00021)
